One subsystem of Path2Models BMID000000142046, a genome-scale metabolic model of Desulfosporosinus orientis (strain ATCC 19365 / DSM 765 / NCIMB 8382 / VKM B-1628): 18 reactions and 16 genes.
The model assigns no subsystems; reactions are grouped by the KEGG pathway of their KEGG reaction, so a group may be only a fragment of its pathway. Arrows are two-way because the pipeline did not curate directions.

1. ATP:pyridoxal 5'-phosphotransferase, EC 2.7.1.35
   H(+) + pyridoxamine 5'-phosphate(1-) + ADP <=> ATP + pyridoxaminium(1+)  (intracellular)
   Genes: Desor_4548 or MetaCyc_GHQZ_4539_MONOMER

2. pyridoxamine-5'-phosphate phosphohydrolase, EC 3.1.3.74
   H2O + pyridoxamine 5'-phosphate(1-) <=> pyridoxaminium(1+) + phosphate  (intracellular)
   Genes: Desor_4548

3. ATP:pyridoxine 5'-phosphotransferase, EC 2.7.1.-, 2.7.1.35
   H(+) + pyridoxine 5'-phosphate(2-) + ADP <=> ATP + pyridoxine  (intracellular)
   Genes: Desor_4548 or MetaCyc_GHQZ_4539_MONOMER

4. pyridoxine-5'-phosphate phosphohydrolase, EC 3.1.3.74
   H2O + pyridoxine 5'-phosphate(2-) <=> pyridoxine + phosphate  (intracellular)
   Genes: Desor_4548

5. Pyridoxine 5-phosphate:oxygen oxidoreductase, EC 1.4.3.5
   dioxygen + pyridoxine 5'-phosphate(2-) <=> pyridoxal 5'-phosphate + hydrogen peroxide  (intracellular)
   Genes: MetaCyc_GHQZ_1844_MONOMER

6. Pyridoxal 5-phosphate synthase, EC 4.3.3.6
   H(+) + pyridoxal 5'-phosphate + 3 H2O + L-glutamate + phosphate <=> D-ribulose 5-phosphate(2-) + L-glutamine zwitterion + D-glyceraldehyde 3-phosphate  (intracellular)
   Genes: Desor_0009 or Desor_0008 or Desor_2543

7. ATP:pyridoxal 5'-phosphotransferase, EC 2.7.1.35
   H(+) + pyridoxal 5'-phosphate + ADP <=> ATP + pyridoxal  (intracellular)
   Genes: Desor_4548 or MetaCyc_GHQZ_4539_MONOMER

8. pyridoxal-5'-phosphate phosphohydrolase, EC 3.1.3.74
   pyridoxal + phosphate <=> pyridoxal 5'-phosphate + H2O  (intracellular)
   Genes: Desor_4548

9. Pyridoxamine-5'-phosphate:oxygen oxidoreductase (deaminating), EC 1.4.3.5
   H2O + pyridoxamine 5'-phosphate(1-) + dioxygen <=> NH4(+) + pyridoxal 5'-phosphate + hydrogen peroxide  (intracellular)
   Genes: MetaCyc_GHQZ_1844_MONOMER or MetaCyc_GHQZ_2589_MONOMER or MetaCyc_GHQZ_3065_MONOMER

10. Pyridoxamine-5'-phosphate:2-oxoglutarate aminotransferase, EC 2.6.1.54, 4.1.3.38
   pyruvate + pyridoxamine 5'-phosphate(1-) <=> D-alanine zwitterion + pyridoxal 5'-phosphate  (intracellular)
   Genes: MetaCyc_GHQZ_5521_MONOMER

11. Pyridoxal:NAD+ 4-oxidoreductase, EC 1.1.1.107
   H(+) + NADH(2-) + 4-pyridoxolactone <=> pyridoxal + NAD(+)  (intracellular)
   Genes: MetaCyc_GHQZ_4693_MONOMER

12. NAD-dependent threonine 4-phosphate dehydrogenase, EC 1.1.1.262
   2 H(+) + NADH(2-) + (2S)-2-amino-3-oxo-4-(phosphonatooxy)butanoate <=> 4-(phosphonooxy)-L-threonine + NAD(+)  (intracellular)

13. 4-phospho-D-erythronate:NAD+ 2-oxidoreductase, EC 1.1.1.290
   H(+) + NADH(2-) + (R)-3-hydroxy-2-oxo-4-(phosphonatoooxy)butanoate <=> 4-O-phosphonato-D-erythronate(3-) + NAD(+)  (intracellular)
   Genes: MetaCyc_GHQZ_884_MONOMER

14. D-erythrose 4-phosphate:NAD+ oxidoreductase, EC 1.2.1.72
   H2O + D-erythrose 4-phosphate(2-) + NAD(+) <=> 2 H(+) + NADH(2-) + 4-O-phosphonato-D-erythronate(3-)  (intracellular)
   Genes: MetaCyc_GHQZ_3213_MONOMER

15. O-Phospho-4-hydroxy-L-threonine phospho-lyase (adding water), EC 4.2.3.1
   H2O + 4-(phosphonooxy)-L-threonine <=> 4-hydroxy-L-threonine + phosphate  (intracellular)
   Genes: Desor_1365 or Desor_3412

16. O-Phospho-4-hydroxy-L-threonine:2-oxoglutarate aminotransferase, EC 2.6.1.52
   2-oxoglutarate + 4-(phosphonooxy)-L-threonine <=> (R)-3-hydroxy-2-oxo-4-(phosphonatoooxy)butanoate + L-glutamate  (intracellular)
   Genes: Desor_0886 or MetaCyc_GHQZ_883_MONOMER

17. R07406, EC 1.1.1.262
   2 H(+) + (2S)-2-amino-3-oxo-4-(phosphonatooxy)butanoate <=> 3-ammonio-2-oxopropyl phosphate(1-) + CO(2)  (intracellular)

18. pyridoxine 5'-phosphate synthase, EC 2.6.99.2
   H(+) + 2 H2O + pyridoxine 5'-phosphate(2-) + phosphate <=> 3-ammonio-2-oxopropyl phosphate(1-) + 1-deoxy-D-xylulose 5-phosphate(2-)  (intracellular)

Subsystem: Vitamin B6 metabolism